Fatty acid metabolism - Paenibacillus tianjinensis
KEGG pathway ptj01212
Organism: Paenibacillus tianjinensis (Prokaryotes > Bacteria > Bacilli > Paenibacillus)
Projected from a reference pathway through KEGG orthologs, so not all of it need apply to this organism.
Class: Pathway map

[Fatty acid biosynthesis, elongation (module M00083, complete in this genome)]
1) Acetyl-[acyl-carrier protein] + Malonyl-[acyl-carrier protein] => Acetoacetyl-[acp]. Acetyl-[acyl-carrier protein] + Malonyl-[acyl-carrier protein] <=> Acetoacetyl-[acp] + CO2 + Acyl-carrier protein (R04355, EC 2.3.1.179). Catalysed by 3-oxoacyl-[acyl-carrier-protein] synthase II: fabF (JRJ22_11595), fabF (JRJ22_12060), JRJ22_15830.
2) Acetoacetyl-[acp] => (3R)-3-Hydroxybutanoyl-[acyl-carrier protein]. (3R)-3-Hydroxybutanoyl-[acyl-carrier protein] + NADP+ <=> Acetoacetyl-[acp] + NADPH + H+ (R04533, EC 1.1.1.100). Catalysed by 3-oxoacyl-[acyl-carrier protein] reductase: JRJ22_10450, fabG (JRJ22_12050), fabG (JRJ22_16375).
3) (3R)-3-Hydroxybutanoyl-[acyl-carrier protein] => But-2-enoyl-[acyl-carrier protein]. (3R)-3-Hydroxybutanoyl-[acyl-carrier protein] <=> But-2-enoyl-[acyl-carrier protein] + H2O (R04428, EC 4.2.1.59). Catalysed by 3-hydroxyacyl-[acyl-carrier-protein] dehydratase: fabZ (JRJ22_27035).
4) But-2-enoyl-[acyl-carrier protein] => Butyryl-[acp]. Butyryl-[acp] + NAD+ <=> But-2-enoyl-[acyl-carrier protein] + NADH + H+ (R04429, EC 1.3.1.9). Catalysed by enoyl-[acyl-carrier protein] reductase / trans-2-enoyl-CoA reductase (NAD+): JRJ22_22825.
5) Butyryl-[acp] + Malonyl-[acyl-carrier protein] => 3-Oxohexanoyl-[acp]. Butyryl-[acp] + Malonyl-[acyl-carrier protein] <=> 3-Oxohexanoyl-[acp] + CO2 + Acyl-carrier protein (R04952, EC 2.3.1.179). Catalysed by 3-oxoacyl-[acyl-carrier-protein] synthase II: fabF, JRJ22_15830.
6) 3-Oxohexanoyl-[acp] => (3R)-3-Hydroxyhexanoyl-[acyl-carrier protein]. (3R)-3-Hydroxyhexanoyl-[acyl-carrier protein] + NADP+ <=> 3-Oxohexanoyl-[acp] + NADPH + H+ (R04953, EC 1.1.1.100). Catalysed by 3-oxoacyl-[acyl-carrier protein] reductase: JRJ22_10450, fabG.
7) (3R)-3-Hydroxyhexanoyl-[acyl-carrier protein] => trans-Hex-2-enoyl-[acp]. (3R)-3-Hydroxyhexanoyl-[acyl-carrier protein] <=> trans-Hex-2-enoyl-[acp] + H2O (R04954, EC 4.2.1.59). Catalysed by 3-hydroxyacyl-[acyl-carrier-protein] dehydratase: fabZ.
8) trans-Hex-2-enoyl-[acp] => Hexanoyl-[acp]. Hexanoyl-[acp] + NAD+ <=> trans-Hex-2-enoyl-[acp] + NADH + H+ (R04955, EC 1.3.1.9). Catalysed by enoyl-[acyl-carrier protein] reductase / trans-2-enoyl-CoA reductase (NAD+): JRJ22_22825.
9) Hexanoyl-[acp] + Malonyl-[acyl-carrier protein] => 3-Oxooctanoyl-[acp]. Hexanoyl-[acp] + Malonyl-[acyl-carrier protein] <=> 3-Oxooctanoyl-[acp] + CO2 + Acyl-carrier protein (R04957, EC 2.3.1.179). Catalysed by 3-oxoacyl-[acyl-carrier-protein] synthase II: fabF, JRJ22_15830.
10) 3-Oxooctanoyl-[acp] => (3R)-3-Hydroxyoctanoyl-[acyl-carrier protein]. (3R)-3-Hydroxyoctanoyl-[acyl-carrier protein] + NADP+ <=> 3-Oxooctanoyl-[acp] + NADPH + H+ (R04536, EC 1.1.1.100). Catalysed by 3-oxoacyl-[acyl-carrier protein] reductase: JRJ22_10450, fabG.
11) (3R)-3-Hydroxyoctanoyl-[acyl-carrier protein] => trans-Oct-2-enoyl-[acp]. (3R)-3-Hydroxyoctanoyl-[acyl-carrier protein] <=> trans-Oct-2-enoyl-[acp] + H2O (R04537, EC 4.2.1.59). Catalysed by 3-hydroxyacyl-[acyl-carrier-protein] dehydratase: fabZ.
12) trans-Oct-2-enoyl-[acp] => Octanoyl-[acp]. Octanoyl-[acp] + NAD+ <=> trans-Oct-2-enoyl-[acp] + NADH + H+ (R04958, EC 1.3.1.9). Catalysed by enoyl-[acyl-carrier protein] reductase / trans-2-enoyl-CoA reductase (NAD+): JRJ22_22825.
13) Octanoyl-[acp] + Malonyl-[acyl-carrier protein] => 3-Oxodecanoyl-[acp]. Octanoyl-[acp] + Malonyl-[acyl-carrier protein] <=> 3-Oxodecanoyl-[acp] + CO2 + Acyl-carrier protein (R04960, EC 2.3.1.179). Catalysed by 3-oxoacyl-[acyl-carrier-protein] synthase II: fabF, JRJ22_15830.
14) 3-Oxodecanoyl-[acp] => (3R)-3-Hydroxydecanoyl-[acyl-carrier protein]. (3R)-3-Hydroxydecanoyl-[acyl-carrier protein] + NADP+ <=> 3-Oxodecanoyl-[acp] + NADPH (R04534, EC 1.1.1.100). Catalysed by 3-oxoacyl-[acyl-carrier protein] reductase: JRJ22_10450, fabG.
15) (3R)-3-Hydroxydecanoyl-[acyl-carrier protein] => trans-Dec-2-enoyl-[acp]. (3R)-3-Hydroxydecanoyl-[acyl-carrier protein] <=> trans-Dec-2-enoyl-[acp] + H2O (R04535, EC 4.2.1.59). Catalysed by 3-hydroxyacyl-[acyl-carrier-protein] dehydratase: fabZ.
16) trans-Dec-2-enoyl-[acp] => Decanoyl-[acp]. Decanoyl-[acp] + NAD+ <=> trans-Dec-2-enoyl-[acp] + NADH + H+ (R04961, EC 1.3.1.9). Catalysed by enoyl-[acyl-carrier protein] reductase / trans-2-enoyl-CoA reductase (NAD+): JRJ22_22825.
17) Decanoyl-[acp] + Malonyl-[acyl-carrier protein] => 3-Oxododecanoyl-[acp]. Decanoyl-[acp] + Malonyl-[acyl-carrier protein] <=> 3-Oxododecanoyl-[acp] + CO2 + Acyl-carrier protein (R04963, EC 2.3.1.179). Catalysed by 3-oxoacyl-[acyl-carrier-protein] synthase II: fabF, JRJ22_15830.
18) 3-Oxododecanoyl-[acp] => (3R)-3-Hydroxydodecanoyl-[acyl-carrier protein]. (3R)-3-Hydroxydodecanoyl-[acyl-carrier protein] + NADP+ <=> 3-Oxododecanoyl-[acp] + NADPH + H+ (R04964, EC 1.1.1.100). Catalysed by 3-oxoacyl-[acyl-carrier protein] reductase: JRJ22_10450, fabG.
19) (3R)-3-Hydroxydodecanoyl-[acyl-carrier protein] => trans-Dodec-2-enoyl-[acp]. (3R)-3-Hydroxydodecanoyl-[acyl-carrier protein] <=> trans-Dodec-2-enoyl-[acp] + H2O (R04965, EC 4.2.1.59). Catalysed by 3-hydroxyacyl-[acyl-carrier-protein] dehydratase: fabZ.
20) trans-Dodec-2-enoyl-[acp] => Dodecanoyl-[acyl-carrier protein]. Dodecanoyl-[acyl-carrier protein] + NAD+ <=> trans-Dodec-2-enoyl-[acp] + NADH + H+ (R04724, EC 1.3.1.9). Catalysed by enoyl-[acyl-carrier protein] reductase / trans-2-enoyl-CoA reductase (NAD+): JRJ22_22825.
21) Dodecanoyl-[acyl-carrier protein] + Malonyl-[acyl-carrier protein] => 3-Oxotetradecanoyl-[acp]. Dodecanoyl-[acyl-carrier protein] + Malonyl-[acyl-carrier protein] <=> 3-Oxotetradecanoyl-[acp] + CO2 + Acyl-carrier protein (R04726, EC 2.3.1.179). Catalysed by 3-oxoacyl-[acyl-carrier-protein] synthase II: fabF, JRJ22_15830.
22) 3-Oxotetradecanoyl-[acp] => (3R)-3-Hydroxytetradecanoyl-[acyl-carrier protein]. (3R)-3-Hydroxytetradecanoyl-[acyl-carrier protein] + NADP+ <=> 3-Oxotetradecanoyl-[acp] + NADPH + H+ (R04566, EC 1.1.1.100). Catalysed by 3-oxoacyl-[acyl-carrier protein] reductase: JRJ22_10450, fabG.
23) (3R)-3-Hydroxytetradecanoyl-[acyl-carrier protein] => trans-Tetradec-2-enoyl-[acp]. (3R)-3-Hydroxytetradecanoyl-[acyl-carrier protein] <=> trans-Tetradec-2-enoyl-[acp] + H2O (R04568, EC 4.2.1.59). Catalysed by 3-hydroxyacyl-[acyl-carrier-protein] dehydratase: fabZ.
24) trans-Tetradec-2-enoyl-[acp] => Tetradecanoyl-[acp]. Tetradecanoyl-[acp] + NAD+ <=> trans-Tetradec-2-enoyl-[acp] + NADH + H+ (R04966, EC 1.3.1.9). Catalysed by enoyl-[acyl-carrier protein] reductase / trans-2-enoyl-CoA reductase (NAD+): JRJ22_22825.
25) Tetradecanoyl-[acp] + Malonyl-[acyl-carrier protein] => 3-Oxohexadecanoyl-[acp]. Tetradecanoyl-[acp] + Malonyl-[acyl-carrier protein] <=> 3-Oxohexadecanoyl-[acp] + CO2 + Acyl-carrier protein (R04968, EC 2.3.1.179). Catalysed by 3-oxoacyl-[acyl-carrier-protein] synthase II: fabF, JRJ22_15830.
26) 3-Oxohexadecanoyl-[acp] => (3R)-3-Hydroxypalmitoyl-[acyl-carrier protein]. (3R)-3-Hydroxypalmitoyl-[acyl-carrier protein] + NADP+ <=> 3-Oxohexadecanoyl-[acp] + NADPH + H+ (R04543, EC 1.1.1.100). Catalysed by 3-oxoacyl-[acyl-carrier protein] reductase: JRJ22_10450, fabG.
27) (3R)-3-Hydroxypalmitoyl-[acyl-carrier protein] => trans-Hexadec-2-enoyl-[acp]. (3R)-3-Hydroxypalmitoyl-[acyl-carrier protein] <=> trans-Hexadec-2-enoyl-[acp] + H2O (R04544, EC 4.2.1.59). Catalysed by 3-hydroxyacyl-[acyl-carrier-protein] dehydratase: fabZ.
28) trans-Hexadec-2-enoyl-[acp] => Hexadecanoyl-[acp]. Hexadecanoyl-[acp] + NAD+ <=> trans-Hexadec-2-enoyl-[acp] + NADH + H+ (R04969, EC 1.3.1.9). Catalysed by enoyl-[acyl-carrier protein] reductase / trans-2-enoyl-CoA reductase (NAD+): JRJ22_22825.

[Fatty acid biosynthesis, initiation (module M00082, complete in this genome)]
1) Acetyl-CoA => Malonyl-CoA. ATP + Acetyl-CoA + HCO3- <=> ADP + Orthophosphate + Malonyl-CoA (R00742, EC 6.4.1.2). Catalysed by acetyl-CoA carboxylase, biotin carboxylase subunit: accC (JRJ22_20395); acetyl-CoA carboxylase carboxyl transferase subunit alpha: JRJ22_08845; acetyl-CoA carboxylase carboxyl transferase subunit beta: JRJ22_08840; acetyl-CoA carboxylase biotin carboxyl carrier protein: accB (JRJ22_20400).
2) Malonyl-CoA => Malonyl-[acyl-carrier protein]. Malonyl-CoA + Acyl-carrier protein <=> CoA + Malonyl-[acyl-carrier protein] (R01626, EC 2.3.1.39). Catalysed by [acyl-carrier-protein] S-malonyltransferase: fabD (JRJ22_12045), JRJ22_22755, JRJ22_23630.
3) From the substrate of step 1: Acetyl-CoA => Acetyl-[acyl-carrier protein]. Reaction R01624. No gene is listed for this step.
4) Acetyl-[acyl-carrier protein] + Malonyl-[acyl-carrier protein] => Acetoacetyl-[acp]. Reaction R04355 (fabF, JRJ22_15830), as in step 1 of module M00083.
- Alternative to steps 3-4: Acetyl-CoA + Malonyl-[acyl-carrier protein] => Acetoacetyl-[acp]. Acetyl-CoA + Malonyl-[acyl-carrier protein] <=> Acetoacetyl-[acp] + CoA + CO2 (R10707, EC 2.3.1.180). Catalysed by 3-oxoacyl-[acyl-carrier-protein] synthase III: JRJ22_12040, JRJ22_18340, JRJ22_24530.

[Further reactions]
- Hexadecanoyl-[acp] => 3-Oxostearoyl-[acp]. Hexadecanoyl-[acp] + Malonyl-[acyl-carrier protein] <=> 3-Oxostearoyl-[acp] + Acyl-carrier protein + CO2 (R07762, EC 2.3.1.179). Catalysed by 3-oxoacyl-[acyl-carrier-protein] synthase II: fabF, JRJ22_15830.
- 3-Oxostearoyl-[acp] => (3R)-3-Hydroxyoctadecanoyl-[acyl-carrier protein]. 3-Oxostearoyl-[acp] + NADPH + H+ <=> (3R)-3-Hydroxyoctadecanoyl-[acyl-carrier protein] + NADP+ (R07763, EC 1.1.1.100). Catalysed by 3-oxoacyl-[acyl-carrier protein] reductase: JRJ22_10450, fabG.
- (3R)-3-Hydroxyoctadecanoyl-[acyl-carrier protein] => (2E)-Octadecenoyl-[acp]. (3R)-3-Hydroxyoctadecanoyl-[acyl-carrier protein] <=> (2E)-Octadecenoyl-[acp] + H2O (R07764, EC 2.3.1.-, 4.2.1.-). Catalysed by 3-hydroxyacyl-[acyl-carrier-protein] dehydratase: fabZ.

[Modules complete in this genome]
- Fatty acid biosynthesis, initiation (M00082)
- Fatty acid biosynthesis, elongation (M00083)
